Nucleotide sugar metabolism in Salmonella enterica subsp enterica serovar Enteritidis str 648900 1 16
Subsystem of AGORA2 Salmonella enterica subsp enterica serovar Enteritidis str 648900 1 16, a genome-scale metabolic model of Salmonella enterica subsp enterica serovar Enteritidis str 648900 1 16, version 2.01. It holds 6 reactions and 16 genes.

reaction | equation | compartment | EC | gene rule | PMID
AGPGT: GTP:alpha-D-glucose-1-phosphate guanylyltransferase | D-Glucose 1-phosphate + GTP + H+ → GDP-glucose + Diphosphate | cytosol | - | WP_000011576.1 or SEEE0116_RS42965 | -
DDOGE: CDP-3,6-dideoxy-D-glucose 2-epimerase | CDP-3,6-dideoxy-D-glucose ⇌ CDP-3,6-dideoxy-D-mannose | cytosol | - | WP_000866685.1 or SEEE0116_RS25365 | -
G1PAT: ADP:glucose-1-phosphate adenylyltransferase | ADP + D-Glucose 1-phosphate + H+ ⇌ ADP alpha-D-glucoside(2-) + phosphate | cytosol | - | WP_001092251.1 | -
G1PTT: Glucose-1-Phosphate Thymidylyltransferase | dTTP + D-Glucose 1-phosphate + H+ → dTDP-glucose(2-) + Diphosphate | cytosol | 2.7.7.24 | WP_000676080.1 or SEEE0116_RS25380 or WP_000857535.1 or SEEE0116_RS27230 | -
TDPGDH: DTDPglucose 4, 6-Dehydratase | dTDP-glucose(2-) → dTDP-4-dehydro-6-deoxy-alpha-D-glucose(2-) + H2O | cytosol | 4.2.1.46 | SEEE0116_RS27240 or WP_000697848.1 or SEEE0116_RS25375 or SEEE0116_RS27195 or WP_000822143.1 | -
R5PPT: ATP:D-ribose-5-phosphate 1-phosphotransferase | ATP + alpha-D-Ribose 5-phosphate ⇌ ADP + H+ + D-Ribose 1,5-bisphosphate | cytosol | - | WP_000068095.1 or SEEE0116_RS44510 | -